# Cardiolipin Biosynthesis CL(18:2(9Z,11Z)/18:1(9Z)/18:1(9Z)/20:4(5Z,8Z,11Z,14Z)) (SMP0656285)

Organism: Rattus norvegicus
Category: Metabolite Pathway / Metabolic
Propagated by homology from SMP0216499

## Summary
Cardiolipin (CL) is an important component of the inner mitochondrial membrane where it constitutes about 20% of the total lipid composition. It is essential for the optimal function of numerous enzymes that are involved in mitochondrial energy metabolism (Wikipedia). Cardiolipin biosynthesis occurs mainly in the mitochondria, but there also exists an alternative synthesis route for CDP-diacylglycerol that takes place in the endoplasmic reticulum. This second route may supplement this pathway. All membrane-localized enzymes are coloured dark green in the image. First, dihydroxyacetone phosphate (or glycerone phosphate) from glycolysis is used by the cytosolic enzyme glycerol-3-phosphate dehydrogenase [NAD(+)] to synthesize sn-glycerol 3-phosphate. Second, the mitochondrial outer membrane enzyme glycerol-3-phosphate acyltransferase esterifies an acyl-group to the sn-1 position of sn-glycerol 3-phosphate to form 1-acyl-sn-glycerol 3-phosphate (lysophosphatidic acid or LPA). Third, the enzyme 1-acyl-sn-glycerol-3-phosphate acyltransferase converts LPA into phosphatidic acid (PA or 1,2-diacyl-sn-glycerol 3-phosphate) by esterifying an acyl-group to the sn-2 position of the glycerol backbone. PA is then transferred to the inner mitochondrial membrane to continue cardiolipin synthesis. Fourth, magnesium-dependent phosphatidate cytidylyltransferase catalyzes the conversion of PA into CDP-diacylglycerol. Fifth, CDP-diacylglycerol--glycerol-3-phosphate 3-phosphatidyltransferase synthesizes phosphatidylglycerophosphate (PGP). Sixth, phosphatidylglycerophosphatase and protein-tyrosine phosphatase dephosphorylates PGP to form phosphatidylglycerol (PG). Last, cardiolipin synthase catalyzes the synthesis of cardiolipin by transferring a phosphatidyl group from a second CDP-diacylglycerol to PG. It requires a divalent metal cation cofactor.

## References
PMID 15057822, PMID 22673903, PMID 15489334, PMID 15632090